Pathway: Metabolic pathways - Rufibacter sp. DG15C (part 6 of 6)
KEGG pathway rud01100
Organism: Rufibacter sp. DG15C (Prokaryotes > Bacteria > Bacteroidota > Rufibacter)
The steps and any description are KEGG's general ones. This genome's genes are matched to them by orthology.

[Further reactions]
* 7,8-Diaminononanoate <=> 8-Amino-7-(carboxyamino)nonanoate. 7,8-Diaminononanoate + CO2 <=> 8-Amino-7-(carboxyamino)nonanoate (R12933, EC 6.3.3.3). Catalysed by dethiobiotin synthetase: TH61_16675.
* 3-Hydroxypimeloyl-CoA <=> 3-Oxopimeloyl-CoA. 3-Hydroxypimeloyl-CoA + NAD+ <=> 3-Oxopimeloyl-CoA + NADH + H+ (R05305, EC 1.1.1.35). Catalysed by 3-hydroxyacyl-CoA dehydrogenase: TH61_04415.
* 3-Oxopimeloyl-CoA <=> Glutaryl-CoA. 3-Oxopimeloyl-CoA + CoA <=> Glutaryl-CoA + Acetyl-CoA (R05586, EC 2.3.1.16). Catalysed by acetyl-CoA acyltransferase: TH61_04410.
* Biotin <=> Biotinyl-5'-AMP. ATP + Biotin <=> Diphosphate + Biotinyl-5'-AMP (R01074, EC 6.3.4.15). Catalysed by BirA family transcriptional regulator, biotin operon repressor / biotin---[acetyl-CoA-carboxylase] ligase: TH61_11200.
* Biotinyl-5'-AMP <=> Holo-[carboxylase]. Biotinyl-5'-AMP + Apo-[carboxylase] <=> AMP + Holo-[carboxylase] (R05145, EC 6.3.4.15). Catalysed by BirA family transcriptional regulator, biotin operon repressor / biotin---[acetyl-CoA-carboxylase] ligase: TH61_11200.
* HCO3- <=> CO2. HCO3- + H+ <=> CO2 + H2O (R10092, EC 4.2.1.1). Catalysed by carbonic anhydrase: TH61_15605, TH61_17175.
* Starch <=> alpha-D-Glucose. Starch + H2O <=> D-Glucose + Starch (R01790, EC 3.2.1.3). Catalysed by glucan 1,4-alpha-glucosidase: TH61_02165, TH61_05215.
* Starch <=> Dextrin. Starch <=> Dextrin + Maltose (R02112, EC 3.2.1.1, 3.2.1.133). Catalysed by alpha-amylase: TH61_16540, TH61_16550; cyclomaltodextrinase / maltogenic alpha-amylase / neopullulanase: TH61_16535.
* Cyclomaltodextrin <=> Maltodextrin. Cyclomaltodextrin + H2O <=> Maltodextrin (R03122, EC 3.2.1.54). Catalysed by cyclomaltodextrinase / maltogenic alpha-amylase / neopullulanase: TH61_16535.
* Maltodextrin <=> Maltose. Maltodextrin + H2O <=> Maltose (R11262, EC 3.2.1.1, 3.2.1.133). Catalysed by alpha-amylase: TH61_16540, TH61_16550; cyclomaltodextrinase / maltogenic alpha-amylase / neopullulanase: TH61_16535.
* Maltose <=> D-Glucose. Maltose + Orthophosphate <=> D-Glucose + beta-D-Glucose 1-phosphate (R01555, EC 2.4.1.8). Catalysed by maltose phosphorylase: TH61_16515.
* Tetrahydrobiopterin <=> 4a-Hydroxytetrahydrobiopterin. L-Phenylalanine + Tetrahydrobiopterin + Oxygen <=> L-Tyrosine + 4a-Hydroxytetrahydrobiopterin (R07211, EC 1.14.16.1). Catalysed by phenylalanine-4-hydroxylase: TH61_15920, TH61_15925.
* 4a-Hydroxytetrahydrobiopterin <=> Dihydrobiopterin. 4a-Hydroxytetrahydrobiopterin <=> Dihydrobiopterin + H2O (R04734, EC 4.2.1.96). Catalysed by 4a-hydroxytetrahydrobiopterin dehydratase: TH61_05925.
* Tetrahydrobiopterin <=> 7,8-Dihydrobiopterin. Tetrahydrobiopterin + NADP+ <=> 7,8-Dihydrobiopterin + NADPH + H+ (R11765, EC 1.5.1.3). Catalysed by dihydrofolate reductase: TH61_00705.
* Naringenin <=> Naringenin 7-O-beta-D-glucoside. Naringenin 7-O-beta-D-glucoside + H2O <=> Naringenin + beta-D-Glucose (R13081, EC 3.2.1.21). Catalysed by beta-glucosidase: TH61_02755, TH61_03455.
* (S)-4-Hydroxymandelonitrile <=> Dhurrin. Dhurrin + H2O <=> (S)-4-Hydroxymandelonitrile + beta-D-Glucose (R10035, EC 3.2.1.21). Catalysed by beta-glucosidase: TH61_02755, TH61_03455.
* N-Acylsphingosine <=> Glucosylceramide. Glucosylceramide + H2O <=> D-Glucose + N-Acylsphingosine (R01498, EC 3.2.1.45). Catalysed by glucosylceramidase: TH61_05250, TH61_05255.
* Molybdoenzyme molybdenum cofactor <=> Guanylyl molybdenum cofactor. Molybdoenzyme molybdenum cofactor + GTP <=> Guanylyl molybdenum cofactor + Diphosphate (R11581, EC 2.7.7.77). Catalysed by molybdenum cofactor guanylyltransferase: TH61_13050.
* Molybdoenzyme molybdenum cofactor <=> Cytidylyl molybdenum cofactor. Molybdoenzyme molybdenum cofactor + CTP <=> Cytidylyl molybdenum cofactor + Diphosphate (R11582, EC 2.7.7.76). Catalysed by molybdenum cofactor cytidylyltransferase: TH61_13075.
* 5-Oxoproline <=> L-Glutamate. ATP + 5-Oxoproline + 2 H2O <=> ADP + Orthophosphate + L-Glutamate (R00251, EC 3.5.2.9). Catalysed by 5-oxoprolinase (ATP-hydrolysing) subunit A: TH61_12510.
* Propanoate <=> Propanoyl-CoA. ATP + Propanoate + CoA <=> AMP + Diphosphate + Propanoyl-CoA (R00925, EC 6.2.1.1). Catalysed by acetyl-CoA synthetase: TH61_02410.
* D-Tagatose 6-phosphate <=> D-Tagatose 1,6-bisphosphate. D-Tagatose 6-phosphate + ATP <=> D-Tagatose 1,6-bisphosphate + ADP (R03236, EC 2.7.1.11). Catalysed by 6-phosphofructokinase 1: TH61_17065; 6-phosphofructokinase 2: TH61_05065.
* D-Tagatose 6-phosphate <=> D-Tagatose 1,6-bisphosphate. CTP + D-Tagatose 6-phosphate <=> CDP + D-Tagatose 1,6-bisphosphate (R03237, EC 2.7.1.11). Catalysed by 6-phosphofructokinase 1: TH61_17065; 6-phosphofructokinase 2: TH61_05065.
* D-Tagatose 6-phosphate <=> D-Tagatose 1,6-bisphosphate. UTP + D-Tagatose 6-phosphate <=> UDP + D-Tagatose 1,6-bisphosphate (R03238, EC 2.7.1.11). Catalysed by 6-phosphofructokinase 1: TH61_17065; 6-phosphofructokinase 2: TH61_05065.
* D-Tagatose 6-phosphate <=> D-Tagatose 1,6-bisphosphate. ITP + D-Tagatose 6-phosphate <=> IDP + D-Tagatose 1,6-bisphosphate (R03239, EC 2.7.1.11). Catalysed by 6-phosphofructokinase 1: TH61_17065; 6-phosphofructokinase 2: TH61_05065.
* myo-Inositol 4-phosphate <=> myo-Inositol. myo-Inositol 4-phosphate + H2O <=> myo-Inositol + Orthophosphate (R01186, EC 3.1.3.25). Catalysed by myo-inositol-1(or 4)-monophosphatase: TH61_05940.
* 4-Aminobutyraldehyde <=> 4-Aminobutanoate. 4-Aminobutyraldehyde + NADP+ + H2O <=> 4-Aminobutanoate + NADPH + H+ (R01986, EC 1.2.1.3). Catalysed by aldehyde dehydrogenase (NAD+): TH61_08935.
* 4-Aminobutyraldehyde <=> 4-Aminobutanoate. 4-Aminobutyraldehyde + NAD+ + H2O <=> 4-Aminobutanoate + NADH + H+ (R02549, EC 1.2.1.3). Catalysed by aldehyde dehydrogenase (NAD+): TH61_08935.
* Putrescine <=> N-Acetylputrescine. Acetyl-CoA + Putrescine <=> CoA + N-Acetylputrescine (R01154, EC 2.3.1.57). Catalysed by diamine N-acetyltransferase: TH61_09810.
* Creatinine <=> N-Methylhydantoin. Creatinine + H2O <=> N-Methylhydantoin + Ammonia (R02922, EC 3.5.4.21). Catalysed by cytosine/creatinine deaminase: TH61_11335.
* L-Glutamate 5-semialdehyde <=> L-Glutamate. L-Glutamate 5-semialdehyde + NAD+ + H2O <=> L-Glutamate + NADH + H+ (R00245, EC 1.2.1.88). Catalysed by 1-pyrroline-5-carboxylate dehydrogenase: TH61_03700.
* 3'-Phosphoadenylyl sulfate <=> Adenylyl sulfate. 3'-Phosphoadenylyl sulfate + H2O <=> Adenylyl sulfate + Orthophosphate (R00508, EC 3.1.3.7). Catalysed by bifunctional oligoribonuclease and PAP phosphatase NrnA: TH61_09040.
* UDP-L-arabinose <=> UDP-L-arabinofuranose (R09009, EC 5.4.99.9). Catalysed by UDP-galactopyranose mutase: TH61_09820.
* Lactose <=> alpha-D-Glucose + D-Galactose. Lactose + H2O <=> alpha-D-Glucose + D-Galactose (R01678, EC 3.2.1.23). Catalysed by beta-galactosidase: TH61_17240.
* sn-Glycerol 3-phosphate <=> Glycerone phosphate. sn-Glycerol 3-phosphate + NAD+ <=> Glycerone phosphate + NADH + H+ (R00842, EC 1.1.1.94). Catalysed by glycerol-3-phosphate dehydrogenase (NAD(P)+): TH61_14965.
* sn-Glycerol 3-phosphate <=> Glycerone phosphate. sn-Glycerol 3-phosphate + NADP+ <=> Glycerone phosphate + NADPH + H+ (R00844, EC 1.1.1.94). Catalysed by glycerol-3-phosphate dehydrogenase (NAD(P)+): TH61_14965.
* sn-Glycerol 3-phosphate <=> Glycerone phosphate. sn-Glycerol 3-phosphate + FAD <=> Glycerone phosphate + FADH2 (R00848, EC 1.1.5.3). Catalysed by glycerol-3-phosphate dehydrogenase: TH61_03375.
* sn-Glycerol 3-phosphate <=> 1-Acyl-sn-glycerol 3-phosphate. Acyl phosphate + sn-Glycerol 3-phosphate <=> 1-Acyl-sn-glycerol 3-phosphate + Orthophosphate (R12241, EC 2.3.1.275). Catalysed by acyl phosphate:glycerol-3-phosphate acyltransferase: TH61_04210.
* 1,2-Diacyl-sn-glycerol <=> Phosphatidate. ATP + 1,2-Diacyl-sn-glycerol <=> ADP + Phosphatidate (R02240, EC 2.7.1.107). Catalysed by diacylglycerol kinase (ATP): TH61_06335.
* N-Acetyl-D-glucosamine 6-phosphate <=> D-Glucosamine 6-phosphate. N-Acetyl-D-glucosamine 6-phosphate + H2O <=> D-Glucosamine 6-phosphate + Acetate (R02059, EC 3.5.1.25). Catalysed by N-acetylglucosamine-6-phosphate deacetylase: TH61_05060.
* N-Acetyl-D-glucosamine 6-phosphate <=> N-Acetylmuramic acid 6-phosphate. (R)-Lactate + N-Acetyl-D-glucosamine 6-phosphate <=> N-Acetylmuramic acid 6-phosphate + H2O (R08555, EC 4.2.1.126). Catalysed by N-acetylmuramic acid 6-phosphate etherase: TH61_04445.
* Globotriaosylceramide <=> Globoside. H2O + Globoside <=> N-Acetyl-D-galactosamine + Globotriaosylceramide (R05963, EC 3.2.1.52). Catalysed by hexosaminidase: TH61_03265, TH61_17255.
* GM3 <=> GM2. GM2 + H2O <=> GM3 + N-Acetyl-D-galactosamine (R06004, EC 3.2.1.52). Catalysed by hexosaminidase: TH61_03265, TH61_17255.
* Phosphatidylglycerophosphate <=> Phosphatidylglycerol. Phosphatidylglycerophosphate + H2O <=> Phosphatidylglycerol + Orthophosphate (R02029, EC 3.1.3.27). Catalysed by phosphatidylglycerophosphatase A: TH61_11615.
* Cardiolipin <=> Phosphatidylglycerol. 2 Phosphatidylglycerol <=> Cardiolipin + Glycerol (R07390, EC 2.7.8.-). Catalysed by cardiolipin synthase A/B: TH61_06530.
* D-Glucose 6-phosphate <=> D-Glucose. ATP + D-Glucose <=> ADP + D-Glucose 6-phosphate (R00299, EC 2.7.1.2). Catalysed by glucokinase: TH61_16485.
* D-Glucose 6-phosphate <=> D-Fructose 6-phosphate (R00771, EC 5.3.1.9). Catalysed by glucose-6-phosphate isomerase: pgi.
* D-Glucose 6-phosphate <=> 1D-myo-Inositol 3-phosphate (R07324, EC 5.5.1.4). Catalysed by myo-inositol-1-phosphate synthase: TH61_11610.
* Lactosylceramide <=> Glucosylceramide. Lactosylceramide + H2O <=> Glucosylceramide + D-Galactose (R03355, EC 3.2.1.23). Catalysed by beta-galactosidase: TH61_17240.
* Lactosylceramide sulfate <=> Gangliotriaosylceramide-II3 sulfate. Gangliotriaosylceramide-II3 sulfate + H2O <=> Lactosylceramide sulfate + N-Acetyl-D-galactosamine (R12963, EC 3.2.1.52). Catalysed by hexosaminidase: TH61_03265, TH61_17255.
* Glutathione <=> Cys-Gly. Glutathione + H2O <=> Cys-Gly + L-Glutamate (R00494, EC 3.4.19.13). Catalysed by gamma-glutamyltranspeptidase / glutathione hydrolase: TH61_01755, TH61_12985.
* Cys-Gly <=> Glycine + L-Cysteine. Cys-Gly + H2O <=> L-Cysteine + Glycine (R00899, EC 3.4.11.1, 3.4.11.2, 3.4.13.-). Catalysed by leucyl aminopeptidase: TH61_13325; aminopeptidase N: TH61_12490; dipeptidase D: TH61_12300.
* Glutathione <=> (5-L-Glutamyl)-L-amino acid. Glutathione + L-Amino acid <=> Cys-Gly + (5-L-Glutamyl)-L-amino acid (R01262, EC 2.3.2.2). Catalysed by gamma-glutamyltranspeptidase / glutathione hydrolase: TH61_01755, TH61_12985.
* R-S-Glutathione <=> R-S-Cysteinylglycine. R-S-Glutathione + H2O <=> R-S-Cysteinylglycine + L-Glutamate (R03916, EC 2.3.2.2). Catalysed by gamma-glutamyltranspeptidase / glutathione hydrolase: TH61_01755, TH61_12985.
* R-S-Cysteinylglycine <=> S-Substituted L-cysteine. R-S-Cysteinylglycine + H2O <=> S-Substituted L-cysteine + Glycine (R04951, EC 3.4.11.1, 3.4.11.2, 3.4.13.-). Catalysed by leucyl aminopeptidase: TH61_13325; aminopeptidase N: TH61_12490; dipeptidase D: TH61_12300.
* Glutathione disulfide <=> Glutathione. Hydrogen peroxide + 2 Glutathione <=> Glutathione disulfide + 2 H2O (R00274, EC 1.11.1.9). Catalysed by glutathione peroxidase: TH61_00335, TH61_01030.
* Peptide <=> L-Proline. Peptide + H2O <=> L-Proline + Peptide (R00135, EC 3.4.11.5). Catalysed by proline iminopeptidase: TH61_16780, TH61_17505.
* L-Asparagine <=> L-Aspartate. L-Asparagine + H2O <=> L-Aspartate + Ammonia (R00485, EC 3.5.1.1). Catalysed by L-asparaginase: TH61_16410; L-asparaginase / beta-aspartyl-peptidase: TH61_06810, TH61_14340.
* L-Asparagine <=> L-Aspartate. ATP + L-Aspartate + L-Glutamine + H2O <=> AMP + Diphosphate + L-Asparagine + L-Glutamate (R00578, EC 6.3.5.4). Catalysed by asparagine synthase (glutamine-hydrolysing): TH61_11395.
* ITP <=> IDP. ITP + H2O <=> IDP + Orthophosphate (R00719, EC 3.6.1.73). Catalysed by inosine/xanthosine triphosphatase: TH61_12495.
* ITP <=> IMP. ITP + H2O <=> IMP + Diphosphate (R00720, EC 3.6.1.66). Catalysed by XTP/dITP diphosphohydrolase: TH61_11035.
* ITP <=> IDP. ATP + IDP <=> ADP + ITP (R00722, EC 2.7.4.6). Catalysed by nucleoside-diphosphate kinase: TH61_09045.
* Ethanol <=> Acetaldehyde. Ethanol + NADP+ <=> Acetaldehyde + NADPH + H+ (R00746, EC 1.1.1.2). Catalysed by alcohol dehydrogenase (NADP+): TH61_00775.
* Dolichyl phosphate D-mannose <=> GDP-mannose + Dolichyl phosphate. GDP-mannose + Dolichyl phosphate <=> GDP + Dolichyl phosphate D-mannose (R01009, EC 2.4.1.83). Catalysed by dolichol-phosphate mannosyltransferase: TH61_01060.
* ADP-ribose <=> D-Ribose 5-phosphate. ADP-ribose + H2O <=> AMP + D-Ribose 5-phosphate (R01054, EC 3.6.1.13, 3.6.1.-). Catalysed by ADP-ribose diphosphatase: TH61_02650, TH61_11650.
* O-Acetyl-L-homoserine <=> L-Homocysteine. O-Acetyl-L-homoserine + Hydrogen sulfide <=> L-Homocysteine + Acetate (R01287, EC 2.5.1.49). Catalysed by O-acetylhomoserine (thiol)-lyase: TH61_16710.
* 2-Oxosuccinamate <=> Oxaloacetate. 2-Oxosuccinamate + H2O <=> Oxaloacetate + Ammonia (R00348, EC 3.5.1.3). Catalysed by omega-amidase: TH61_08780.
* Acyl-[acyl-carrier protein] <=> trans-2,3-Dehydroacyl-[acyl-carrier protein]. Acyl-[acyl-carrier protein] + NADP+ <=> trans-2,3-Dehydroacyl-[acyl-carrier protein] + NADPH + H+ (R01404, EC 1.3.1.10). Catalysed by enoyl-[acyl-carrier protein] reductase I: TH61_01800.
* 5-Methylcytosine <=> Thymine. 5-Methylcytosine + H2O <=> Thymine + Ammonia (R01411, EC 3.5.4.1). Catalysed by cytosine/creatinine deaminase: TH61_11335.
* 1,4-beta-D-Xylan <=> D-Xylose. D-Xylose + 1,4-beta-D-Xylan <=> 1,4-beta-D-Xylan + H2O (R01433, EC 3.2.1.37). Catalysed by xylan 1,4-beta-xylosidase: TH61_03460.
* Cob(I)alamin <=> Cobamide coenzyme. ATP + Cob(I)alamin <=> Triphosphate + Cobamide coenzyme (R01492, EC 2.5.1.17). Catalysed by cob(I)alamin adenosyltransferase: TH61_01925.
* Deoxycytidine <=> dCMP. dCMP + H2O <=> Deoxycytidine + Orthophosphate (R01664, EC 3.1.3.5). Catalysed by 5'-nucleotidase: TH61_02045.
* Deoxycytidine <=> dCMP. ATP + Deoxycytidine <=> ADP + dCMP (R01666, EC 2.7.1.74). Catalysed by deoxyadenosine/deoxycytidine kinase: TH61_01470.
* Pyridoxal <=> Pyridoxamine. Pyridoxamine + H2O + Oxygen <=> Pyridoxal + Ammonia + Hydrogen peroxide (R01710, EC 1.4.3.5). Catalysed by pyridoxamine 5'-phosphate oxidase: TH61_14950.
* Pyridoxal <=> Pyridoxine. Pyridoxine + Oxygen <=> Pyridoxal + Hydrogen peroxide (R01711, EC 1.4.3.5). Catalysed by pyridoxamine 5'-phosphate oxidase: TH61_14950.
* (R)-S-Lactoylglutathione <=> (R)-Lactate. (R)-S-Lactoylglutathione + H2O <=> Glutathione + (R)-Lactate (R01736, EC 3.1.2.6). Catalysed by hydroxyacylglutathione hydrolase: TH61_00210, TH61_03955, TH61_05825.
* O-Acetyl-L-homoserine <=> L-Homoserine. Acetyl-CoA + L-Homoserine <=> CoA + O-Acetyl-L-homoserine (R01776, EC 2.3.1.31). Catalysed by homoserine O-acetyltransferase/O-succinyltransferase: TH61_03065, TH61_16705.
* O-Acetyl-L-homoserine <=> L-Homocysteine. O-Acetyl-L-homoserine + Thiosulfate + Thioredoxin + H+ <=> L-Homocysteine + Sulfite + Thioredoxin disulfide + Acetate (R02026). Catalysed by O-acetylhomoserine (thiol)-lyase: TH61_16710.
* Imidazole-4-acetaldehyde <=> Imidazole-4-acetate. Imidazole-4-acetaldehyde + NAD+ + H2O <=> Imidazole-4-acetate + NADH + H+ (R04065, EC 1.2.1.3). Catalysed by aldehyde dehydrogenase (NAD+): TH61_08935.
* Nicotinamide-beta-riboside <=> Nicotinamide. Nicotinamide-beta-riboside + Orthophosphate <=> Nicotinamide + alpha-D-Ribose 1-phosphate (R02294, EC 2.4.2.1). Catalysed by purine-nucleoside phosphorylase: TH61_00905.
* Nicotinamide-beta-riboside <=> Nicotinamide D-ribonucleotide. Nicotinamide D-ribonucleotide + H2O <=> Nicotinamide-beta-riboside + Orthophosphate (R02323, EC 3.1.3.5). Catalysed by 5'-nucleotidase: TH61_02045.
* Nicotinamide D-ribonucleotide <=> NAD+. ATP + Nicotinamide D-ribonucleotide <=> Diphosphate + NAD+ (R00137, EC 2.7.7.18). Catalysed by nicotinate-nucleotide adenylyltransferase: TH61_09465.
* Nicotinamide D-ribonucleotide <=> Nicotinate D-ribonucleotide. Nicotinamide D-ribonucleotide + H2O <=> Nicotinate D-ribonucleotide + Ammonia (R02322, EC 3.5.1.42). Catalysed by nicotinamide-nucleotide amidase: TH61_10815.
* Deoxycytidine <=> Deoxyuridine. Deoxycytidine + H2O <=> Deoxyuridine + Ammonia (R02485, EC 3.5.4.5). Catalysed by cytidine deaminase: TH61_02175.
* Deoxyuridine <=> dUMP. ATP + Deoxyuridine <=> ADP + dUMP (R02099, EC 2.7.1.21). Catalysed by thymidine kinase: TH61_03110.
* Deoxyuridine <=> dUMP. dUMP + H2O <=> Deoxyuridine + Orthophosphate (R02102, EC 3.1.3.5). Catalysed by 5'-nucleotidase: TH61_02045.
* Deoxyuridine <=> Uracil. Deoxyuridine + Orthophosphate <=> Uracil + 2-Deoxy-D-ribose 1-phosphate (R02484, EC 2.4.2.3, 2.4.2.1). Catalysed by uridine phosphorylase: TH61_10425; purine-nucleoside phosphorylase: TH61_00905.
* beta-D-Fructose 6-phosphate <=> alpha-D-Glucose 6-phosphate. alpha-D-Glucose 6-phosphate <=> beta-D-Fructose 6-phosphate (R02740, EC 5.3.1.9). Catalysed by glucose-6-phosphate isomerase: pgi.
* 2-Deoxy-D-ribose 5-phosphate <=> D-Glyceraldehyde 3-phosphate. 2-Deoxy-D-ribose 5-phosphate <=> D-Glyceraldehyde 3-phosphate + Acetaldehyde (R01066, EC 4.1.2.4). Catalysed by deoxyribose-phosphate aldolase: TH61_09835.
* 3-Oxoacyl-[acyl-carrier protein] <=> (3R)-3-Hydroxyacyl-[acyl-carrier protein]. (3R)-3-Hydroxyacyl-[acyl-carrier protein] + NADP+ <=> 3-Oxoacyl-[acyl-carrier protein] + NADPH + H+ (R02767, EC 1.1.1.100). Catalysed by 3-oxoacyl-[acyl-carrier protein] reductase: TH61_07820, TH61_11885.
* (3R)-3-Hydroxyacyl-[acyl-carrier protein] <=> trans-2,3-Dehydroacyl-[acyl-carrier protein]. (3R)-3-Hydroxyacyl-[acyl-carrier protein] <=> trans-2,3-Dehydroacyl-[acyl-carrier protein] + H2O (R10208, EC 4.2.1.59). Catalysed by UDP-3-O-[3-hydroxymyristoyl] N-acetylglucosamine deacetylase / 3-hydroxyacyl-[acyl-carrier-protein] dehydratase: TH61_10490.
* UDP-N-acetylmuramoyl-L-alanyl-gamma-D-glutamyl-L-lysine <=> UDPMurNAc(oyl-L-Ala-D-gamma-Glu-L-Lys-D-Ala-D-Ala). ATP + UDP-N-acetylmuramoyl-L-alanyl-gamma-D-glutamyl-L-lysine + D-Alanyl-D-alanine <=> ADP + Orthophosphate + UDPMurNAc(oyl-L-Ala-D-gamma-Glu-L-Lys-D-Ala-D-Ala) (R04573, EC 6.3.2.10). Catalysed by Alr-MurF fusion protein: TH61_07565; UDP-N-acetylmuramoyl-tripeptide--D-alanyl-D-alanine ligase: TH61_08765.
* MurAc(oyl-L-Ala-D-gamma-Glu-L-Lys-D-Ala-D-Ala)-diphospho-undecaprenol <=> Undecaprenyl-diphospho-N-acetylmuramoyl-(N-acetylglucosamine)-L-alanyl-gamma-D-glutamyl-L-lysyl-D-alanyl-D-alanine. MurAc(oyl-L-Ala-D-gamma-Glu-L-Lys-D-Ala-D-Ala)-diphospho-undecaprenol + UDP-N-acetyl-alpha-D-glucosamine <=> Undecaprenyl-diphospho-N-acetylmuramoyl-(N-acetylglucosamine)-L-alanyl-gamma-D-glutamyl-L-lysyl-D-alanyl-D-alanine + UDP (R05662, EC 2.4.1.227). Catalysed by UDP-N-acetylglucosamine--N-acetylmuramyl-(pentapeptide) pyrophosphoryl-undecaprenol N-acetylglucosamine transferase: TH61_17760.
* XTP <=> Xanthosine 5'-phosphate. XTP + H2O <=> Xanthosine 5'-phosphate + Diphosphate (R02720, EC 3.6.1.66). Catalysed by XTP/dITP diphosphohydrolase: TH61_11035.
* Pantetheine <=> Pantetheine 4'-phosphate. ATP + Pantetheine <=> ADP + Pantetheine 4'-phosphate (R02971, EC 2.7.1.33). Catalysed by type III pantothenate kinase: TH61_06610.
* Leukotriene B4 <=> Leukotriene A4. Leukotriene A4 + H2O <=> Leukotriene B4 (R03057, EC 3.3.2.6). Catalysed by leukotriene-A4 hydrolase: TH61_14355.
* UDP-N-acetylmuramoyl-L-alanine <=> UDP-N-acetylmuramate. ATP + UDP-N-acetylmuramate + L-Alanine <=> ADP + Orthophosphate + UDP-N-acetylmuramoyl-L-alanine (R03193, EC 6.3.2.8). Catalysed by UDP-N-acetylmuramate--alanine ligase: TH61_17755.
* 4-Trimethylammoniobutanal <=> 4-Trimethylammoniobutanoate. 4-Trimethylammoniobutanal + NAD+ + H2O <=> 4-Trimethylammoniobutanoate + NADH + H+ (R03283, EC 1.2.1.3). Catalysed by aldehyde dehydrogenase (NAD+): TH61_08935.
* Carbamate <=> Carbamoyl phosphate. ATP + Carbamate <=> ADP + Carbamoyl phosphate (R01395, EC 6.3.5.5). Catalysed by carbamoyl-phosphate synthase large subunit: TH61_07430; carbamoyl-phosphate synthase small subunit: TH61_09725.
* D-Allose 6-phosphate <=> D-Allulose 6-phosphate (R09030, EC 5.3.1.6). Catalysed by ribose 5-phosphate isomerase B: TH61_05885.
* Phylloquinone <=> Phylloquinol. Phylloquinone + NADH + H+ <=> Phylloquinol + NAD+ (R03816, EC 1.6.5.2). Catalysed by NAD(P)H dehydrogenase (quinone): TH61_12020.
* Glutaminyl-tRNA <=> L-Glutamyl-tRNA(Gln). Glutaminyl-tRNA + L-Glutamate + Orthophosphate + ADP <=> L-Glutamyl-tRNA(Gln) + L-Glutamine + ATP + H2O (R03905, EC 6.3.5.7). Catalysed by aspartyl-tRNA(Asn)/glutamyl-tRNA(Gln) amidotransferase subunit A: gatA (TH61_03890); aspartyl-tRNA(Asn)/glutamyl-tRNA(Gln) amidotransferase subunit B: gatB (TH61_15075); aspartyl-tRNA(Asn)/glutamyl-tRNA(Gln) amidotransferase subunit C: TH61_01910.
* 3-Hydroxyisovaleryl-CoA <=> 3-Methylcrotonyl-CoA. 3-Hydroxyisovaleryl-CoA <=> 3-Methylcrotonyl-CoA + H2O (R04137, EC 4.2.1.17). Catalysed by enoyl-CoA hydratase: TH61_02240.
* Globoside <=> alpha-D-Galactosyl-(1->4)-beta-D-galactosyl-(1->4)-beta-D-glucosyl-(1<->1)-ceramide. alpha-D-Galactosyl-(1->4)-beta-D-galactosyl-(1->4)-beta-D-glucosyl-(1<->1)-ceramide + N-Acetyl-D-galactosamine <=> Globoside + H2O (R04184, EC 3.2.1.52). Catalysed by hexosaminidase: TH61_03265, TH61_17255.
* (2S,3S)-3-Hydroxy-2-methylbutanoyl-CoA <=> 2-Methylbut-2-enoyl-CoA. (2S,3S)-3-Hydroxy-2-methylbutanoyl-CoA <=> 2-Methylbut-2-enoyl-CoA + H2O (R04204, EC 4.2.1.17). Catalysed by enoyl-CoA hydratase: TH61_02240.
* N-Acetyl-D-galactosaminyl-(N-acetylneuraminyl)-D-galactosyl-D-glucosylceramide <=> GM3. N-Acetyl-D-galactosaminyl-(N-acetylneuraminyl)-D-galactosyl-D-glucosylceramide + H2O <=> GM3 + N-Acetyl-D-galactosamine (R04586, EC 3.2.1.52). Catalysed by hexosaminidase: TH61_03265, TH61_17255.
* 5-Hydroxyindoleacetaldehyde <=> 5-Hydroxyindoleacetate. 5-Hydroxyindoleacetaldehyde + NAD+ + H2O <=> 5-Hydroxyindoleacetate + H+ + NADH (R04903, EC 1.2.1.3). Catalysed by aldehyde dehydrogenase (NAD+): TH61_08935.
* 5-Hydroxykynurenamine <=> 5-Hydroxykynurenine. 5-Hydroxykynurenamine + CO2 <=> 5-Hydroxykynurenine (R04909, EC 4.1.1.28). Catalysed by aromatic-L-amino-acid/L-tryptophan decarboxylase: TH61_13360.
* Se-Methyl-L-selenocysteine <=> Methaneselenol. Se-Methyl-L-selenocysteine + H2O <=> Pyruvate + Ammonia + Methaneselenol (R09366, EC 4.4.1.1). Catalysed by cystathionine gamma-lyase: TH61_02765.
* Selenohomocysteine <=> L-Selenomethionine. Selenohomocysteine + 5-Methyltetrahydropteroyltri-L-glutamate <=> L-Selenomethionine + Tetrahydropteroyltri-L-glutamate (R09365, EC 2.1.1.13). Catalysed by 5-methyltetrahydrofolate--homocysteine methyltransferase: TH61_03215.
* L-Selenomethionine <=> Methaneselenol. L-Selenomethionine + H2O <=> Methaneselenol + Ammonia + 2-Oxobutanoate (R04770, EC 4.4.1.1). Catalysed by cystathionine gamma-lyase: TH61_02765.
* L-Selenomethionine <=> Selenomethionyl-tRNA(Met). ATP + L-Selenomethionine + tRNA(Met) <=> AMP + Diphosphate + Selenomethionyl-tRNA(Met) (R04773, EC 6.1.1.10). Catalysed by methionyl-tRNA synthetase: TH61_02990.
* GA2 <=> Lactosylceramide. GA2 + H2O <=> Lactosylceramide + N-Acetyl-D-galactosamine (R03492, EC 3.2.1.52). Catalysed by hexosaminidase: TH61_03265, TH61_17255.
* trans-3-Chloroacrylic acid <=> trans-3-Chloroallyl aldehyde. trans-3-Chloroallyl aldehyde + H2O <=> trans-3-Chloroacrylic acid + 2 H+ (R05237, EC 1.2.1.3). Catalysed by aldehyde dehydrogenase (NAD+): TH61_08935.
* cis-3-Chloroacrylic acid <=> cis-3-Chloroallyl aldehyde. cis-3-Chloroallyl aldehyde + H2O <=> cis-3-Chloroacrylic acid + 2 H+ (R05238, EC 1.2.1.3). Catalysed by aldehyde dehydrogenase (NAD+): TH61_08935.
* Chloroacetic acid <=> Chloroacetaldehyde. Chloroacetaldehyde + NAD+ + H2O <=> Chloroacetic acid + NADH + H+ (R05286, EC 1.2.1.3). Catalysed by aldehyde dehydrogenase (NAD+): TH61_08935.
* 4-Chlorocatechol <=> 5-Chloro-2-hydroxymuconic semialdehyde. 4-Chlorocatechol + Oxygen <=> 5-Chloro-2-hydroxymuconic semialdehyde (R05406, EC 1.13.11.2). Catalysed by catechol 2,3-dioxygenase: TH61_07550.
* L-Allothreonine <=> Glycine. L-Allothreonine <=> Glycine + Acetaldehyde (R06171, EC 4.1.2.48). Catalysed by threonine aldolase: TH61_08490, TH61_13990.
* Linamarin <=> Acetone cyanohydrin. Linamarin + H2O <=> Acetone cyanohydrin + beta-D-Glucose (R10040, EC 3.2.1.21). Catalysed by beta-glucosidase: TH61_02755, TH61_03455.
* L-Allothreonine <=> L-2-Amino-3-oxobutanoic acid. L-Allothreonine + NADP+ <=> L-2-Amino-3-oxobutanoic acid + NADPH + H+ (R10851, EC 1.1.1.381). Catalysed by 3-hydroxy acid dehydrogenase / malonic semialdehyde reductase: TH61_02195.
* (S)-2-Aminobutanoate <=> 2-Oxobutanoate. (S)-2-Aminobutanoate + 2-Oxoglutarate <=> 2-Oxobutanoate + L-Glutamate (R10991, EC 2.6.1.42). Catalysed by branched-chain amino acid aminotransferase: TH61_01930, TH61_12575.
* H. pylori KDO2-lipid IVA <=> Stearoyl-KDO2-lipid IVA. Octadecanoyl-[acyl-carrier protein] + H. pylori KDO2-lipid IVA <=> Stearoyl-KDO2-lipid IVA + Acyl-carrier protein (R12193, EC 2.3.1.-). Catalysed by Kdo2-lipid IVA lauroyltransferase/acyltransferase: TH61_01650.
* Acyl-[acyl-carrier protein] <=> Acyl phosphate. Acyl-[acyl-carrier protein] + Orthophosphate <=> Acyl phosphate + Acyl-carrier protein (R12240, EC 2.3.1.274). Catalysed by phosphate acyltransferase: TH61_13305.
* Daidzin <=> Daidzein. Daidzin + H2O <=> Daidzein + beta-D-Glucose (R13051, EC 3.2.1.21). Catalysed by beta-glucosidase: TH61_02755, TH61_03455.
* Acyl-[acyl-carrier protein] + Malonyl-[acyl-carrier protein] <=> 3-Oxoacyl-[acyl-carrier protein] + CO2 + Acyl-carrier protein (R02768, EC 2.3.1.179). Catalysed by 3-oxoacyl-[acyl-carrier-protein] synthase II: TH61_11270.

[Other genes on the map]
* TH61_12045: cytochrome c class i [K00406]
* TH61_10290: fatty acid desaturase [K00507; EC 1.14.19.1]
* TH61_04860: hypothetical protein [K02110]
* TH61_04845: ATP F0F1 synthase subunit alpha [K02111; EC 7.1.2.2, 7.2.2.1]
* TH61_02940: ATP synthase subunit beta [K02112; EC 7.1.2.2, 7.2.2.1]
* TH61_04850: ATP synthase F1 subunit delta [K02113]
* TH61_02935: ATP synthase subunit epsilon [K02114]
* TH61_04840: ATP F0F1 synthase subunit gamma [K02115]
* TH61_01215: cytochrome oxidase subunit III [K02276; EC 7.1.1.9]
* TH61_01220: cytochrome oxidase subunit III [K02276; EC 7.1.1.9]
* TH61_15690: hypothetical protein [K02276; EC 7.1.1.9]
* TH61_01210: membrane protein [K02277; EC 7.1.1.9]
* TH61_14540: peptidoglycan transglycosylase [K03814; EC 2.4.99.28]
* TH61_09935: NADH dehydrogenase [K03885; EC 1.6.5.9]
* TH61_04885: transglycosylase [K05366; EC 2.4.99.28, 3.4.16.4]
* TH61_10130: transglycosylase [K05366; EC 2.4.99.28, 3.4.16.4]
* TH61_13145: glycosyl transferase [K05367; EC 2.4.99.28]
* TH61_03135: peptidoglycan glycosyltransferase [K05515; EC 3.4.16.4]
* TH61_07350: peptidase S13 [K07259; EC 3.4.16.4, 3.4.21.-]
* TH61_06260: phytoene dehydrogenase [K10210; EC 1.14.99.44]
* TH61_12035: bifunctional cbb3-type cytochrome c oxidase subunit I/II [K15862; EC 7.1.1.9]

[Modules complete in this genome]
* Cysteine biosynthesis, serine => cysteine (M00021)
* Tetrahydrofolate biosynthesis, GTP => THF (M00126)
* Histidine biosynthesis, PRPP => histidine (M00026)
* De novo purine biosynthesis, PRPP + glutamine => IMP (M00048)
* Adenine ribonucleotide biosynthesis, IMP => ADP,ATP (M00049)
* Guanine ribonucleotide biosynthesis, IMP => GDP,GTP (M00050)
* Pyrimidine ribonucleotide biosynthesis, UMP => UDP/UTP,CDP/CTP (M00052)
* Deoxyribonucleotide biosynthesis, ADP/GDP/CDP/UDP => dATP/dGTP/dCTP/dUTP (M00053)
* beta-Oxidation, acyl-CoA synthesis (M00086)
* CMP-KDO biosynthesis, ribulose-5P => CMP-KDO (M00063)
* Cysteine biosynthesis, homocysteine + serine => cysteine (M00338)
* Histidine degradation, histidine => N-formiminoglutamate => glutamate (M00045)
* Citrate cycle, first carbon oxidation, oxaloacetate => 2-oxoglutarate (M00010)
* Citrate cycle, second carbon oxidation, 2-oxoglutarate => oxaloacetate (M00011)
* Glycolysis, core module involving three-carbon compounds (M00002)
* Gluconeogenesis, oxaloacetate => fructose-6P (M00003)
* PRPP biosynthesis, ribose-5P => PRPP (M00005)
* Glycolysis (Embden-Meyerhof pathway), glucose => pyruvate (M00001)
* Pentose phosphate pathway, non-oxidative phase, fructose-6P => ribose-5P (M00007)
* Citrate cycle (TCA cycle, Krebs cycle) (M00009)
* Heme biosynthesis, plants and bacteria, glutamate => heme (M00121)
* Lycopene biosynthesis, geranylgeranyl-PP => lycopene (M00097)
* Glycine cleavage system (M00621)
* Galactose degradation, Leloir pathway, galactose => alpha-D-glucose-1P (M00632)
* UDP-Gal biosynthesis, Gal => UDP-Gal (M00554)
* F-type ATPase, prokaryotes and chloroplasts (M00157)
* Fatty acid biosynthesis, elongation (M00083)
* Pyruvate oxidation, pyruvate => acetyl-CoA (M00307)
* Phosphatidylethanolamine (PE) biosynthesis, PA => PS => PE (M00093)
* dTDP-L-Rha biosynthesis, Glc-1P => dTDP-L-Rha (M00793)
* Lipoic acid biosynthesis, plants and bacteria, octanoyl-ACP => dihydrolipoyl-E2/H (M00881)
* Proline degradation, proline => glutamate (M00970)
* Guanine ribonucleotide degradation, GMP => Urate (M00959)
* UDP-GalNAcA biosynthesis, UDP-GlcNAc => UDP-GalNAcA (M01036)
* UDP-GlcA/GalA biosynthesis, UDP-Glc => UDP-GlcA => UDP-GalA (M00999)
* Astaxanthin biosynthesis, beta-carotene => astaxanthin (M01044)
* UDP-Galf biosynthesis, UDP-Glc => UDP-Galf (M01004)
* GDP-Man biosynthesis, Fru-6P => GDP-Man (M01000)

[Related pathways]
* Glycolysis / Gluconeogenesis; Citrate cycle (TCA cycle); Pentose phosphate pathway; Pentose and glucuronate interconversions; Fructose and mannose metabolism; Galactose metabolism; Ascorbate and aldarate metabolism; Fatty acid biosynthesis; Fatty acid degradation; Mycolic acid biosynthesis; Ubiquinone and other terpenoid-quinone biosynthesis; Oxidative phosphorylation; Arginine biosynthesis; Purine metabolism; Pyrimidine metabolism; Alanine, aspartate and glutamate metabolism; Glycine, serine and threonine metabolism; Monobactam biosynthesis; Cysteine and methionine metabolism; Valine, leucine and isoleucine degradation; Valine, leucine and isoleucine biosynthesis; Lysine biosynthesis; Lysine degradation; Penicillin and cephalosporin biosynthesis; Arginine and proline metabolism; Histidine metabolism; Tyrosine metabolism; Phenylalanine metabolism; Chlorocyclohexane and chlorobenzene degradation; Benzoate degradation; Fluorobenzoate degradation; Tryptophan metabolism; Phenylalanine, tyrosine and tryptophan biosynthesis; Novobiocin biosynthesis; Phenazine biosynthesis; beta-Alanine metabolism; Taurine and hypotaurine metabolism; Selenocompound metabolism; Cyanoamino acid metabolism; D-Amino acid metabolism; Glutathione metabolism; Starch and sucrose metabolism; Other glycan degradation; Amino sugar and nucleotide sugar metabolism; Streptomycin biosynthesis; Polyketide sugar unit biosynthesis; Acarbose and validamycin biosynthesis; Lipopolysaccharide biosynthesis; O-Antigen nucleotide sugar biosynthesis; O-Antigen repeat unit biosynthesis; Exopolysaccharide biosynthesis; Peptidoglycan biosynthesis; Teichoic acid biosynthesis; Glycerolipid metabolism; Inositol phosphate metabolism; Glycerophospholipid metabolism; alpha-Linolenic acid metabolism; Sphingolipid metabolism; Pyruvate metabolism; Xylene degradation; Toluene degradation; Chloroalkane and chloroalkene degradation; Aminobenzoate degradation; Glyoxylate and dicarboxylate metabolism; Nitrotoluene degradation; Propanoate metabolism; Styrene degradation; Butanoate metabolism; One carbon pool by folate; Methane metabolism; Carbon fixation by Calvin cycle; Other carbon fixation pathways; Thiamine metabolism; Riboflavin metabolism; Vitamin B6 metabolism; Nicotinate and nicotinamide metabolism; Pantothenate and CoA biosynthesis; Biotin metabolism; Lipoic acid metabolism; Folate biosynthesis; Porphyrin metabolism; Terpenoid backbone biosynthesis; Carotenoid biosynthesis; Pinene, camphor and geraniol degradation; Nitrogen metabolism; Sulfur metabolism; Degradation of flavonoids; Biosynthesis of various plant secondary metabolites; Biosynthesis of unsaturated fatty acids
